One subsystem of blankName (saracardoso/Metabolic_Models), a genome-scale metabolic model of Homo sapiens: 15 reactions and 45 genes.

reaction | equation | compartment | EC | gene rule | PMID
MAR04658 | 5-formiminotetrahydrofolate + glutamate -> H+ + N-formimino-L-glutamate + THF | cytosol | 2.1.2.5 | FTCD | 10773664, 13672973, 14697341, 15272307, 7050870, 9677387 Closed in the default model.
Formation of homocarnosine | 4-aminobutyrate + ATP + histidine -> AMP + H+ + homocarnosine + PPi | cytosol | 6.3.2.11 | CARNS1 | 448355, 487087 Closed in the default model.
Hydrolysis of homocarnosine | H2O + homocarnosine -> 4-aminobutyrate + histidine | cytosol | 3.4.13.18, 3.4.13.20 | CNDP2 or CNDP1 | 2334521, 4026801 Closed in the default model.
MAR04428 | H+ + histidine -> CO2 + histamine | cytosol | 4.1.1.22, 4.1.1.28 | DDC or HDC | 11513473, 6778871
MAR04429 | histamine + SAM -> H+ + N-methylhistamine + SAH | cytosol | 2.1.1.8 | HNMT | -
MAR04430 | H2O + N-methylhistamine + O2 -> H+ + H2O2 + methylimidazole-acetaldehyde + NH3 | cytosol | 1.4.3.4 | AOC1 or MAOB or AOC3 or AOC2 or MAOA | -
MAR04431 | H2O + methylimidazole-acetaldehyde + NAD+ -> 2 H+ + methylimidazoleacetic acid + NADH | cytosol | 1.2.1.5 | ALDH3B1 or ALDH3A1 or ALDH3B2 or ALDH1A3 | -
MAR08783 | H2O + histamine + O2 -> H+ + H2O2 + imidazole-4-acetaldehyde + NH3 | cytosol | 1.4.3.6, 1.4.3.21, 1.4.3.22 | AOC1 or AOC3 or AOC2 | -
MAR08784 | H2O + imidazole-4-acetaldehyde + NAD+ -> 2 H+ + imidazole-4-acetate + NADH | cytosol | 1.2.1.3 | ALDH3A2 or ALDH2 or ALDH1B1 or ALDH9A1 or ALDH7A1 | -
MAR04437 | histidine -> H+ + NH3 + urocanate | cytosol | 4.3.1.3 | HAL | 9432011
MAR04712 | H2O + urocanate -> 4-imidazolone-5-propanoate | cytosol | 4.2.1.49 | UROC1 | 14702039 Closed in the default model.
MAR04660 | 4-imidazolone-5-propanoate + H2O -> H+ + N-formimino-L-glutamate | cytosol | 3.5.2.7 | AMDHD1 | 13739526, 13914653 Closed in the default model.
Formation of Methyl-Histidine | histidine + SAM <-> H+ + SAH + 3-Methylhistidine | cytosol | 2.1.1.- | - | 21962087
MAR05338 | acetyl-CoA + S-[2-carboxy-1-(1H-imidazol-4-yl)ethyl]-L-cysteine -> CoA + H+ + N-acetyl-S-[2-carboxy-1-(1H-imidazol-4-yl)ethyl]-L-cysteine | cytosol | 2.3.1.199 | ELOVL5 or ELOVL1 or ELOVL4 or ELOVL3 or ELOVL7 or ELOVL6 or ELOVL2 | 8898873, 11669511 Closed in the default model.
MAR05339 | H2O + N-acetyl-S-[2-carboxy-1-(1H-imidazol-4-yl)ethyl]-L-cysteine -> acetate + S-[2-carboxy-1-(1H-imidazol-4-yl)ethyl]-L-cysteine | cytosol | 3.5.1.- | SIRT2 or SIRT6 or ACER3 or SIRT1 or SIRT5 or OARD1 or ACY3 or MACROD1 or NAAA or SIRT3 or NTAQ1 or NTAN1 or MACROD2 or SIRT7 | 11669511, 8898873 Closed in the default model.

Subsystem: Histidine metabolism